# Metabolic pathways - Petromyzon marinus (sea lamprey) (part 6 of 11)
KEGG pathway pmrn01100
Organism: Petromyzon marinus (sea lamprey) (Eukaryotes > Animals > other Vertebrates > Jawless fishes)
Genes are placed on KEGG's reference pathway by orthology. The organism may not use every step.

## Further reactions
* 24-Methylenecholesterol <=> Campesterol. 24-Methylenecholesterol + NADPH + H+ <=> Campesterol + NADP+ (R07493, EC 1.3.1.-). Catalysed by Delta24-sterol reductase: DHCR24.
* (3S)-Citramalyl-CoA <=> Acetyl-CoA + Pyruvate (R00237, EC 4.1.3.25). Catalysed by (S)-citramalyl-CoA lyase: CLYBL (116956272).
* OPC8-CoA <=> trans-2-Enoyl-OPC8-CoA. OPC8-CoA + FAD <=> trans-2-Enoyl-OPC8-CoA + FADH2 (R07888, EC 1.3.3.6). Catalysed by acyl-CoA oxidase: ACOX3, ACOX1.
* 3-Oxo-OPC8-CoA <=> OPC6-CoA. OPC6-CoA + Acetyl-CoA <=> CoA + 3-Oxo-OPC8-CoA (R07891, EC 2.3.1.16). Catalysed by acetyl-CoA acyltransferase 1: ACAA1.
* OPC6-CoA <=> trans-2-Enoyl-OPC6-CoA. OPC6-CoA + FAD <=> trans-2-Enoyl-OPC6-CoA + FADH2 (R07892, EC 1.3.3.6). Catalysed by acyl-CoA oxidase: ACOX3, ACOX1.
* 3-Oxo-OPC6-CoA <=> OPC4-CoA. OPC4-CoA + Acetyl-CoA <=> CoA + 3-Oxo-OPC6-CoA (R07895, EC 2.3.1.16). Catalysed by acetyl-CoA acyltransferase 1: ACAA1.
* OPC4-CoA <=> trans-2-Enoyl-OPC4-CoA. OPC4-CoA + FAD <=> trans-2-Enoyl-OPC4-CoA + FADH2 (R07896, EC 1.3.3.6). Catalysed by acyl-CoA oxidase: ACOX3, ACOX1.
* 3-Oxo-OPC4-CoA <=> (+)-7-Isojasmonic acid CoA. (+)-7-Isojasmonic acid CoA + Acetyl-CoA <=> CoA + 3-Oxo-OPC4-CoA (R07899, EC 2.3.1.16). Catalysed by acetyl-CoA acyltransferase 1: ACAA1.
* Pyruvate <=> Oxaloacetate. ATP + Pyruvate + HCO3- <=> ADP + Orthophosphate + Oxaloacetate (R00344, EC 6.4.1.1). Catalysed by pyruvate carboxylase: 116943126, PC (116943291).
* Citrate <=> Acetyl-CoA. ATP + Citrate + CoA <=> ADP + Orthophosphate + Acetyl-CoA + Oxaloacetate (R00352, EC 2.3.3.8). Catalysed by ATP citrate (pro-S)-lyase: 116941011, 116947634.
* (2S)-Ethylmalonyl-CoA <=> (2R)-Ethylmalonyl-CoA (R09979, EC 5.1.99.1). Catalysed by methylmalonyl-CoA/ethylmalonyl-CoA epimerase: MCEE.
* 2-Oxoglutarate <=> L-Glutamate. L-Glutamate + NADP+ + H2O <=> 2-Oxoglutarate + Ammonia + NADPH + H+ (R00248, EC 1.4.1.3). Catalysed by glutamate dehydrogenase (NAD(P)+): 116940172, 116951068.
* D-Erythrose 4-phosphate + Glycerone phosphate <=> Sedoheptulose 1,7-bisphosphate. Sedoheptulose 1,7-bisphosphate <=> Glycerone phosphate + D-Erythrose 4-phosphate (R01829, EC 4.1.2.13). Catalysed by fructose-bisphosphate aldolase, class I: 116939084, 116950104.
* 3-Methyl-2-oxobutanoic acid <=> L-Valine. L-Valine + 2-Oxoglutarate <=> 3-Methyl-2-oxobutanoic acid + L-Glutamate (R01214, EC 2.6.1.42). Catalysed by branched-chain amino acid aminotransferase: 116944439.
* (S)-3-Methyl-2-oxopentanoic acid <=> L-Isoleucine. L-Isoleucine + 2-Oxoglutarate <=> (S)-3-Methyl-2-oxopentanoic acid + L-Glutamate (R02199, EC 2.6.1.42). Catalysed by branched-chain amino acid aminotransferase: 116944439.
* D-Glycerate <=> 2-Phospho-D-glycerate. D-Glycerate + ATP <=> 2-Phospho-D-glycerate + ADP (R08572, EC 2.7.1.165). Catalysed by glycerate 2-kinase: GLYCTK (116941551).
* Malonyl-[acp] methyl ester <=> 3-Ketoglutaryl-[acp] methyl ester. Malonyl-[acp] methyl ester + Malonyl-[acyl-carrier protein] <=> 3-Ketoglutaryl-[acp] methyl ester + CO2 + Acyl-carrier protein (R10115, EC 2.3.1.179). Catalysed by 3-oxoacyl-[acyl-carrier-protein] synthase II: OXSM.
* Glutaryl-[acp] methyl ester <=> 3-Ketopimeloyl-[acp] methyl ester. Glutaryl-[acp] methyl ester + Malonyl-[acyl-carrier protein] <=> 3-Ketopimeloyl-[acp] methyl ester + CO2 + Acyl-carrier protein (R10119, EC 2.3.1.179). Catalysed by 3-oxoacyl-[acyl-carrier-protein] synthase II: OXSM.
* Uridine <=> alpha-D-Ribose 1-phosphate. Uridine + Orthophosphate <=> Uracil + alpha-D-Ribose 1-phosphate (R01876, EC 2.4.2.3). Catalysed by uridine phosphorylase: 116943723, UPP1 (116946599).
* Riboflavin <=> FMN. ATP + Riboflavin <=> ADP + FMN (R00549, EC 2.7.1.26). Catalysed by riboflavin kinase: RFK (116953657).
* FMN <=> FAD. ATP + FMN <=> Diphosphate + FAD (R00161, EC 2.7.7.2). Catalysed by FAD synthetase: 116940090, 116953621.
* 5-Methoxy-2-methyl-3-(all-trans-polyprenyl)benzene-1,4-diol <=> 3-Demethylubiquinol. 5-Methoxy-2-methyl-3-(all-trans-polyprenyl)benzene-1,4-diol + Reduced acceptor + Oxygen <=> 3-Demethylubiquinol + Acceptor + H2O (R12067, EC 1.14.99.60). Catalysed by 3-demethoxyubiquinol 3-hydroxylase: COQ7.
* meso-2,6-Diaminoheptanedioate <=> L-Lysine. meso-2,6-Diaminoheptanedioate <=> L-Lysine + CO2 (R00451, EC 4.1.1.20). Catalysed by diaminopimelate decarboxylase: 116940032.
* L-Cystathionine <=> L-Homocysteine. L-Cystathionine + H2O <=> L-Homocysteine + Ammonia + Pyruvate (R01286, EC 4.4.1.13). Catalysed by kynurenine---oxoglutarate transaminase / cysteine-S-conjugate beta-lyase / glutamine---phenylpyruvate transaminase: 116957425.
* L-Homocysteine <=> L-Methionine. 5-Methyltetrahydrofolate + L-Homocysteine <=> Tetrahydrofolate + L-Methionine (R00946, EC 2.1.1.13). Catalysed by 5-methyltetrahydrofolate--homocysteine methyltransferase: MTR (116947267).
* Cob(II)yrinate a,c diamide <=> Adenosyl cobyrinate a,c diamide. 2 ATP + 2 Cob(II)yrinate a,c diamide + [Reduced NADPH---hemoprotein reductase] <=> 2 Triphosphate + 2 Adenosyl cobyrinate a,c diamide + [Oxidized NADPH---hemoprotein reductase] (R12184, EC 2.5.1.17). Catalysed by cob(I)alamin adenosyltransferase: MMAB (116951865).
* 5-Carboxy-2-pentenoyl-CoA <=> (3S)-3-Hydroxyadipyl-CoA. 5-Carboxy-2-pentenoyl-CoA + H2O <=> (3S)-3-Hydroxyadipyl-CoA (R06942, EC 4.2.1.17). Catalysed by enoyl-CoA hydratase: ECHS1; enoyl-CoA hydratase / long-chain 3-hydroxyacyl-CoA dehydrogenase: HADHA.
* (3S)-3-Hydroxyadipyl-CoA <=> 3-Oxoadipyl-CoA. (3S)-3-Hydroxyadipyl-CoA + NAD+ <=> 3-Oxoadipyl-CoA + NADH + H+ (R06941, EC 1.1.1.35). Catalysed by 3-hydroxyacyl-CoA dehydrogenase: HADH.
* D-Fructose 6-phosphate <=> D-Mannose 6-phosphate. D-Mannose 6-phosphate <=> D-Fructose 6-phosphate (R00772, EC 5.3.1.8). Catalysed by mannose-6-phosphate isomerase: MPI (116953138).
* L-Galactose <=> L-Galactono-1,4-lactone. L-Galactose + NAD+ <=> L-Galactono-1,4-lactone + NADH + H+ (R07675, EC 1.1.1.122). Catalysed by D-threo-aldose 1-dehydrogenase: HSD17B14 (116944461).
* Oxaloacetate <=> L-Aspartate. L-Aspartate + 2-Oxoglutarate <=> Oxaloacetate + L-Glutamate (R00355, EC 2.6.1.1). Catalysed by aspartate aminotransferase, cytoplasmic: 116941210, GOT1; aspartate aminotransferase, mitochondrial: GOT2.
* Pyruvate <=> L-Alanine. L-Alanine + 2-Oxoglutarate <=> Pyruvate + L-Glutamate (R00258, EC 2.6.1.2). Catalysed by alanine transaminase: 116944222, GPT (116957837).
* Glycine <=> 5-Aminolevulinate. Succinyl-CoA + Glycine <=> 5-Aminolevulinate + CoA + CO2 (R00830, EC 2.3.1.37). Catalysed by 5-aminolevulinate synthase: 116949309.
* (R)-4'-Phosphopantothenoyl-L-cysteine <=> Pantetheine 4'-phosphate. (R)-4'-Phosphopantothenoyl-L-cysteine <=> Pantetheine 4'-phosphate + CO2 (R03269, EC 4.1.1.36). Catalysed by phosphopantothenoylcysteine decarboxylase: PPCDC (116953653).
* Pantetheine 4'-phosphate <=> Dephospho-CoA. ATP + Pantetheine 4'-phosphate <=> Diphosphate + Dephospho-CoA (R03035, EC 2.7.7.3). Catalysed by phosphopantetheine adenylyltransferase / dephospho-CoA kinase: COASY (116948573).
* 7,8-Dihydroneopterin 3'-triphosphate <=> 6-Carboxy-5,6,7,8-tetrahydropterin. 7,8-Dihydroneopterin 3'-triphosphate + H2O <=> 6-Carboxy-5,6,7,8-tetrahydropterin + Acetaldehyde + Triphosphate (R09959, EC 4.1.2.50). Catalysed by 6-pyruvoyltetrahydropterin/6-carboxytetrahydropterin synthase: PTS.
* Acetate <=> Acetyl-CoA. ATP + Acetate + CoA <=> AMP + Diphosphate + Acetyl-CoA (R00235, EC 6.2.1.1). Catalysed by acetyl-CoA synthetase: 116945125, ACSS1 (116947306), 116951658.
* Pyridoxine phosphate <=> Pyridoxal phosphate. Pyridoxine phosphate + Oxygen <=> Hydrogen peroxide + Pyridoxal phosphate (R00278, EC 1.4.3.5). Catalysed by pyridoxamine 5'-phosphate oxidase: PNPO (116940790).
* Thiamin monophosphate <=> Thiamine. Thiamin monophosphate + H2O <=> Thiamine + Orthophosphate (R02135, EC 3.1.3.1, 3.1.3.2). Catalysed by alkaline phosphatase: ALPL, 116948083; low molecular weight phosphotyrosine protein phosphatase: ACP1 (116951461).
* Thiamine <=> Thiamin diphosphate. ATP + Thiamine <=> AMP + Thiamin diphosphate (R00619, EC 2.7.6.2). Catalysed by thiamine pyrophosphokinase: TPK1 (116941021).
* L-Tryptophan <=> Tryptamine. L-Tryptophan <=> Tryptamine + CO2 (R00685, EC 4.1.1.105, 4.1.1.28). Catalysed by aromatic-L-amino-acid/L-tryptophan decarboxylase: DDC.
* 2-trans,6-trans-Farnesal <=> Farnesoic acid. 2-trans,6-trans-Farnesal + NAD+ + H2O <=> Farnesoic acid + NADH + H+ (R08146, EC 1.2.1.3). Catalysed by aldehyde dehydrogenase (NAD+): 116936860, 116937977, 116939079, ALDH16A1, 116958558.
* Urate <=> 5-Hydroxyisourate. Urate + Oxygen + H2O <=> 5-Hydroxyisourate + Hydrogen peroxide (R02106, EC 1.7.3.3). Catalysed by urate oxidase: 116951161.
* L-Threonine <=> 2-Oxobutanoate. L-Threonine <=> 2-Oxobutanoate + Ammonia (R00996, EC 4.3.1.19). Catalysed by threonine dehydratase: 116940398; L-serine/L-threonine ammonia-lyase: SDS, 116942990.
* L-Cystathionine <=> L-Cysteine. L-Cystathionine + H2O <=> L-Cysteine + Ammonia + 2-Oxobutanoate (R01001, EC 4.4.1.1). Catalysed by cystathionine gamma-lyase: CTH (116941753).
* L-Tyrosine <=> Tyramine. L-Tyrosine <=> Tyramine + CO2 (R00736, EC 4.1.1.28). Catalysed by aromatic-L-amino-acid/L-tryptophan decarboxylase: DDC.
* (2R)-3-Sulfolactate <=> 3-Sulfopyruvate. (2R)-3-Sulfolactate + NAD+ <=> 3-Sulfopyruvate + NADH + H+ (R07136, EC 1.1.1.37). Catalysed by malate dehydrogenase: MDH1; malate dehydrogenase: 116939270, 116958415.
* N-Acetylornithine <=> L-Ornithine. N-Acetylornithine + H2O <=> Acetate + L-Ornithine (R00669, EC 3.5.1.14). Catalysed by aminoacylase: ACY1 (116949455).
* L-Aspartate <=> beta-Alanine. L-Aspartate <=> beta-Alanine + CO2 (R00489, EC 4.1.1.11, 4.1.1.15). Catalysed by glutamate decarboxylase: GAD1; sulfinoalanine decarboxylase / aspartate 1-decarboxylase: GADL1 (116941078).
* Pantothenate <=> D-4'-Phosphopantothenate. ATP + Pantothenate <=> ADP + D-4'-Phosphopantothenate (R03018, EC 2.7.1.33). Catalysed by type II pantothenate kinase: 116940666, 116947394.
* Dephospho-CoA <=> CoA. ATP + Dephospho-CoA <=> ADP + CoA (R00130, EC 2.7.1.24). Catalysed by phosphopantetheine adenylyltransferase / dephospho-CoA kinase: COASY.
* Acetoacetate <=> (R)-3-Hydroxybutanoate. (R)-3-Hydroxybutanoate + NAD+ <=> Acetoacetate + NADH + H+ (R01361, EC 1.1.1.30). Catalysed by 3-hydroxybutyrate dehydrogenase: 116945223, 116954231, BDH1 (116956348).
* Spermine <=> 3-Aminopropanal. Spermine + Oxygen + H2O <=> Spermidine + 3-Aminopropanal + Hydrogen peroxide (R09076, EC 1.5.3.16). Catalysed by spermine oxidase: SMOX (116941301).
* 3-Aminopropanal <=> beta-Alanine. 3-Aminopropanal + NAD+ + H2O <=> beta-Alanine + NADH + H+ (R00904, EC 1.2.1.3). Catalysed by aldehyde dehydrogenase (NAD+): 116936860, 116937977, 116939079, ALDH16A1, 116958558; aldehyde dehydrogenase family 9 member A1: ALDH9A1; aldehyde dehydrogenase family 7 member A1: ALDH7A1.
* N-Acetyl-alpha-D-galactosamine 1-phosphate <=> UDP-N-acetyl-D-galactosamine. UTP + N-Acetyl-alpha-D-galactosamine 1-phosphate <=> Diphosphate + UDP-N-acetyl-D-galactosamine (R10183, EC 2.7.7.83). Catalysed by UDP-N-acetylglucosamine/UDP-N-acetylgalactosamine diphosphorylase: 116939003, 116955316.
* Progesterone <=> 11-Deoxycorticosterone. Progesterone + [Reduced NADPH---hemoprotein reductase] + Oxygen <=> 11-Deoxycorticosterone + [Oxidized NADPH---hemoprotein reductase] + H2O (R02213, EC 1.14.14.16). Catalysed by steroid 21-monooxygenase: 116945069, 116953183.
* (S)-Malate <=> Pyruvate + CO2. (S)-Malate + NADP+ <=> Pyruvate + CO2 + NADPH + H+ (R00216, EC 1.1.1.40). Catalysed by malate dehydrogenase (oxaloacetate-decarboxylating)(NADP+): 116939843, 116953396.
* Sulfate <=> Adenylyl sulfate. ATP + Sulfate <=> Diphosphate + Adenylyl sulfate (R00529, EC 2.7.7.4). Catalysed by 3'-phosphoadenosine 5'-phosphosulfate synthase: 116956905.
* Adenylyl sulfate <=> 3'-Phosphoadenylyl sulfate. ATP + Adenylyl sulfate <=> ADP + 3'-Phosphoadenylyl sulfate (R00509, EC 2.7.1.25). Catalysed by 3'-phosphoadenosine 5'-phosphosulfate synthase: 116956905.
* 2,5-Dioxopentanoate <=> 2-Oxoglutarate. 2,5-Dioxopentanoate + NADP+ + H2O <=> 2-Oxoglutarate + NADPH + H+ (R00264, EC 1.2.1.3). Catalysed by aldehyde dehydrogenase (NAD+): 116936860, 116937977, 116939079, ALDH16A1, 116958558.
* Phenylpyruvate <=> L-Phenylalanine. L-Phenylalanine + 2-Oxoglutarate <=> Phenylpyruvate + L-Glutamate (R00694, EC 2.6.1.1, 2.6.1.5). Catalysed by tyrosine aminotransferase: TAT; aspartate aminotransferase, cytoplasmic: 116941210, GOT1; aspartate aminotransferase, mitochondrial: GOT2.
* alpha-D-Glucose 6-phosphate <=> D-Glucose 1-phosphate. D-Glucose 1-phosphate <=> alpha-D-Glucose 6-phosphate (R00959, EC 5.4.2.2). Catalysed by phosphoglucomutase: PGM1; phosphoglucomutase / phosphopentomutase: PGM2 (116942977).
* L-Glutamate 5-semialdehyde <=> L-Glutamate. L-Glutamate 5-semialdehyde + NADP+ + H2O <=> L-Glutamate + NADPH + H+ (R13148, EC 1.2.1.88). Catalysed by 1-pyrroline-5-carboxylate dehydrogenase: ALDH4A1 (116946881).
* D-Mannose 6-phosphate <=> 3-Deoxy-D-glycero-D-galacto-non-2-ulopyranosonate 9-phosphate. Phosphoenolpyruvate + D-Mannose 6-phosphate + H2O <=> 3-Deoxy-D-glycero-D-galacto-non-2-ulopyranosonate 9-phosphate + Orthophosphate (R11439, EC 2.5.1.132). Catalysed by sialic acid synthase: NANS.
* 3-Deoxy-D-glycero-D-galacto-non-2-ulopyranosonate <=> CMP-3-deoxy-D-glycero-D-galacto-non-2-ulopyranosonate. CTP + 3-Deoxy-D-glycero-D-galacto-non-2-ulopyranosonate <=> Diphosphate + CMP-3-deoxy-D-glycero-D-galacto-non-2-ulopyranosonate (R11441, EC 2.7.7.92). Catalysed by N-acylneuraminate/3-deoxy-D-glycero-D-galacto-nononate cytidylyltransferase: CMAS.
* UDP-glucuronate <=> UDP-D-xylose. UDP-glucuronate <=> UDP-D-xylose + CO2 (R01384, EC 4.1.1.35). Catalysed by UDP-glucuronate decarboxylase: UXS1 (116958054).
* N-Acetyl-D-glucosamine <=> N-Acetyl-D-glucosamine 6-phosphate. ATP + N-Acetyl-D-glucosamine <=> ADP + N-Acetyl-D-glucosamine 6-phosphate (R01201, EC 2.7.1.59). Catalysed by N-acetylglucosamine kinase: NAGK (116940545).
* Lc3Cer <=> Paragloboside. UDP-D-galactose + Lc3Cer <=> UDP + Paragloboside (R05977, EC 2.4.1.275, 2.4.1.-). Catalysed by beta-1,4-galactosyltransferase 1: 116951833; beta-1,4-galactosyltransferase 2: 116948918, 116948919, 116948920, 116955428, 116958747; beta-1,4-galactosyltransferase 3: 116948174, B4GALT3; beta-1,4-galactosyltransferase 4: 116955899.
* Hexadecanoic acid <=> Palmitoyl-CoA. ATP + Hexadecanoic acid + CoA <=> AMP + Palmitoyl-CoA + Diphosphate (R01280, EC 6.2.1.3). Catalysed by long-chain-fatty-acid---CoA ligase: ACSL1 (116940276), 116951088, 116954528, 116956244, 116958046; long-chain-fatty-acid---CoA ligase: 116941935, 116953539.
* Ubiquinone + NADH + H+ => Ubiquinol + NAD+. Ubiquinone + NADH + H+ + 4 H+ <=> Ubiquinol + NAD+ + 4 H+ (R11945, EC 7.1.1.2). Catalysed by NADH-ubiquinone oxidoreductase chain 1: ND1 (807812); NADH-ubiquinone oxidoreductase chain 2: ND2 (807814); NADH-ubiquinone oxidoreductase chain 3: ND3 (807807); NADH-ubiquinone oxidoreductase chain 4: ND4 (807809); NADH-ubiquinone oxidoreductase chain 4L: ND4L (807811); NADH-ubiquinone oxidoreductase chain 5: ND5 (807813); NADH-ubiquinone oxidoreductase chain 6: ND6 (807804); NADH dehydrogenase (ubiquinone) Fe-S protein 1: NDUFS1 (116948679); NADH dehydrogenase (ubiquinone) Fe-S protein 2: NDUFS2 (116958673); NADH dehydrogenase (ubiquinone) Fe-S protein 3: NDUFS3 (116958676); NADH dehydrogenase (ubiquinone) Fe-S protein 7: 116958607; NADH dehydrogenase (ubiquinone) Fe-S protein 8: NDUFS8 (116943213); NADH dehydrogenase (ubiquinone) flavoprotein 1: NDUFV1 (116939225); NADH dehydrogenase (ubiquinone) flavoprotein 2: NDUFV2 (116955470).
* Ubiquinone + Succinate <=> Ubiquinol + Fumarate (R13223, EC 1.3.5.1). Catalysed by succinate dehydrogenase (ubiquinone) flavoprotein subunit: SDHA.
* D-Ribose 5-phosphate <=> 5-Phospho-alpha-D-ribose 1-diphosphate. ATP + D-Ribose 5-phosphate <=> AMP + 5-Phospho-alpha-D-ribose 1-diphosphate (R01049, EC 2.7.6.1). Catalysed by ribose-phosphate pyrophosphokinase: 116958381.
* (Glc)3 (GlcNAc)2 (Man)9 (PP-Dol)1 + Protein asparagine <=> Dolichyl diphosphate + (Glc)3 (GlcNAc)2 (Man)9 (Asn)1. Protein asparagine + G00008 <=> Dolichyl diphosphate + G00009 (R05976, EC 2.4.99.18). Catalysed by dolichyl-diphosphooligosaccharide---protein glycosyltransferase subunit 4: OST4 (116957567); dolichyl-diphosphooligosaccharide---protein glycosyltransferase: STT3B (116941080), STT3A (116948181); dolichyl-diphosphooligosaccharide---protein glycosyltransferase subunit 1 (ribophorin I): RPN1 (116952227); dolichyl-diphosphooligosaccharide---protein glycosyltransferase subunit 2 (ribophorin II): RPN2 (116946584); dolichyl-diphosphooligosaccharide---protein glycosyltransferase subunit DAD1/OST2: DAD1 (116945913); dolichyl-diphosphooligosaccharide---protein glycosyltransferase subunit DDOST/WBP1: DDOST (116946974).
* ADP + Orthophosphate <=> ATP + H2O. ATP + H2O <=> ADP + Orthophosphate (R00086, EC 3.6.1.15, 3.6.1.5). Catalysed by apyrase: 116940713, 116941361; nucleoside-triphosphatase: NTPCR (116947888).
* Malonyl-[acyl-carrier protein] + Hexadecanoyl-[acp] <=> 3-Oxostearoyl-[acp]. Hexadecanoyl-[acp] + Malonyl-[acyl-carrier protein] <=> 3-Oxostearoyl-[acp] + Acyl-carrier protein + CO2 (R07762, EC 2.3.1.179, 2.3.1.199). Catalysed by 3-oxoacyl-[acyl-carrier-protein] synthase II: OXSM; elongation of very long chain fatty acids protein 6: 116940299.
* Tetradecanoyl-[acp] <=> Tetradecanoic acid. Tetradecanoyl-[acp] + H2O <=> Acyl-carrier protein + Tetradecanoic acid (R08159, EC 3.1.2.14). Catalysed by fatty acid synthase, animal type: FASN.
* Hexadecanoyl-[acp] <=> Hexadecanoic acid. Hexadecanoyl-[acp] + H2O <=> Acyl-carrier protein + Hexadecanoic acid (R01706, EC 2.3.1.85). Catalysed by fatty acid synthase, animal type: FASN.
* Hexadecanoic acid <=> Palmitoyl-CoA. Palmitoyl-CoA + H2O <=> CoA + Hexadecanoic acid (R01274, EC 3.1.2.2, 3.1.2.22). Catalysed by palmitoyl-protein thioesterase: 116940799, PPT1 (116942358), 116944954, PPT2 (116953169); acyl-coenzyme A thioesterase 7: ACOT7 (116950453).
* Palmitoyl-CoA + Retinol <=> CoA + Retinyl palmitate (R02367, EC 2.3.1.76). Catalysed by diacylglycerol O-acyltransferase 1: DGAT1.
* Links Retinyl palmitate and Hexadecanoic acid + Retinol. Retinyl palmitate + H2O <=> Retinol + Hexadecanoic acid (R02368, EC 3.1.1.-). Catalysed by patatin-like phospholipase domain-containing protein 4: 116952470.
* Retinol <=> Retinal. Retinol + NAD+ <=> Retinal + NADH + H+ (R02124, EC 1.1.1.1, 1.1.1.105). Catalysed by S-(hydroxymethyl)glutathione dehydrogenase / alcohol dehydrogenase: ADH5 (116950976); all-trans-retinol dehydrogenase (NAD+): SDR16C5 (116942594).
* Retinal <=> beta-Carotene. beta-Carotene + Oxygen <=> 2 Retinal (R00032, EC 1.13.11.63). Catalysed by beta-carotene 15,15'-dioxygenase: 116944239, 116952124, BCO1 (116955979).
* Retinal <=> Retinoate. Retinal + NAD+ + H2O <=> Retinoate + NADH + H+ (R02123, EC 1.2.1.36). Catalysed by retinal dehydrogenase: 116940317, 116950758.
* Retinoate <=> all-trans-4-Hydroxyretinoic acid. Retinoate + [Reduced NADPH---hemoprotein reductase] + Oxygen <=> all-trans-4-Hydroxyretinoic acid + [Oxidized NADPH---hemoprotein reductase] + H2O (R08392, EC 1.14.14.1, 1.14.14.-). Catalysed by cytochrome P450 family 3 subfamily A: 116949655, 116951671, 116951672; cytochrome P450 family 26 subfamily A: CYP26A1 (116941264); cytochrome P450 family 26 subfamily B: 116941263; cytochrome P450 family 26 subfamily C: 116940441.
* Links Retinol and Retinyl ester. Acyl-CoA + Retinol <=> CoA + Retinyl ester (R02366, EC 2.3.1.76). Catalysed by diacylglycerol O-acyltransferase 1: DGAT1.
* Links Retinyl ester and 11-cis-Retinol. Retinyl ester + H2O <=> 11-cis-Retinol + Fatty acid (R08388, EC 3.1.1.64). Catalysed by retinoid isomerohydrolase / lutein isomerase: RPE65 (116948830).
* 11-cis-Retinol <=> 11-cis-Retinyl palmitate. Palmitoyl-CoA + 11-cis-Retinol <=> CoA + 11-cis-Retinyl palmitate (R08381, EC 2.3.1.76). Catalysed by diacylglycerol O-acyltransferase 1: DGAT1.
* 11-cis-Retinol <=> 11-cis-Retinyl palmitate. Palmitoylphosphatidylcholine + 11-cis-Retinol <=> 11-cis-Retinyl palmitate + 2-Acyl-sn-glycero-3-phosphocholine (R08389, EC 2.3.1.135). Catalysed by phosphatidylcholine-retinol O-acyltransferase: LRAT (116942920), 116947134.
* Retinol <=> Retinal. Retinol + NADP+ <=> Retinal + NADPH + H+ (R08379, EC 1.1.1.300, 1.1.1.-). Catalysed by short-chain dehydrogenase/reductase 3: DHRS3 (116950500); retinol dehydrogenase 8: RDH8 (116944848); retinol dehydrogenase 12: 116940251, 116947331, 116947670; retinol dehydrogenase 13: RDH13 (116939697).
* Links Retinol and Retinyl ester. Phosphatidylcholine + Retinol <=> 2-Acyl-sn-glycero-3-phosphocholine + Retinyl ester (R08387, EC 2.3.1.135). Catalysed by phosphatidylcholine-retinol O-acyltransferase: LRAT, 116947134.
* CoA <=> Acyl-carrier protein. CoA + Apo-[acyl-carrier protein] <=> Adenosine 3',5'-bisphosphate + Acyl-carrier protein (R01625, EC 2.7.8.-). Catalysed by 4'-phosphopantetheinyl transferase: AASDHPPT (116943561).
* Pantetheine 4'-phosphate <=> Dephospho-CoA. Dephospho-CoA + H2O <=> Pantetheine 4'-phosphate + AMP (R03036, EC 3.6.1.9). Catalysed by ectonucleotide pyrophosphatase/phosphodiesterase family member 1/3: 116953651.
* Acetyl-CoA <=> Malonyl-CoA. Malonyl-CoA <=> Acetyl-CoA + CO2 (R00233, EC 4.1.1.9). Catalysed by malonyl-CoA decarboxylase: MLYCD (116956034).
* Malonyl-CoA <=> Very-long-chain 3-oxoacyl-CoA. Very-long-chain acyl-CoA + Malonyl-CoA <=> Very-long-chain 3-oxoacyl-CoA + CO2 + CoA (R10825, EC 2.3.1.199). Catalysed by elongation of very long chain fatty acids protein 6: 116940299; elongation of very long chain fatty acids protein 5: 116941659, ELOVL5 (116946640); elongation of very long chain fatty acids protein 4: 116955634; elongation of very long chain fatty acids protein 7: ELOVL7 (116951854).
* Acetoacetyl-CoA <=> Acetoacetate. Succinyl-CoA + Acetoacetate <=> Succinate + Acetoacetyl-CoA (R00410, EC 2.8.3.5). Catalysed by 3-oxoacid CoA-transferase: OXCT1 (116951856).
* Acetoacetyl-CoA <=> Acetoacetate. ATP + Acetoacetate + CoA <=> AMP + Diphosphate + Acetoacetyl-CoA (R01357, EC 6.2.1.16). Catalysed by acetoacetyl-CoA synthetase: AACS (116950054).
* Cholesterol <=> Cholesterol sulfate. Cholesterol + Sulfate <=> Cholesterol sulfate + H2O (R08941, EC 3.1.6.2). Catalysed by steryl-sulfatase: 116939360.
* Cholesterol <=> Cholesterol sulfate. Cholesterol + 3'-Phosphoadenylyl sulfate <=> Cholesterol sulfate + Adenosine 3',5'-bisphosphate (R08977, EC 2.8.2.2). Catalysed by alcohol sulfotransferase: 116940218.
* Cholesterol <=> 7-Dehydrocholesterol. Cholesterol + Oxygen + NADH + H+ <=> 7-Dehydrocholesterol + NAD+ + 2 H2O (R11007, EC 1.14.19.21). Catalysed by cholesterol 7-desaturase: 116957437.
* Cholesterol <=> 7-Dehydrocholesterol. Cholesterol + Oxygen + NADPH + H+ <=> 7-Dehydrocholesterol + NADP+ + 2 H2O (R11008, EC 1.14.19.21). Catalysed by cholesterol 7-desaturase: 116957437.
* 3alpha,7alpha-Dihydroxy-5beta-cholestane <=> 3alpha,7alpha,12alpha-Trihydroxy-5beta-cholestane. 3alpha,7alpha-Dihydroxy-5beta-cholestane + [Reduced NADPH---hemoprotein reductase] + Oxygen <=> 3alpha,7alpha,12alpha-Trihydroxy-5beta-cholestane + [Oxidized NADPH---hemoprotein reductase] + H2O (R07204, EC 1.14.14.139). Catalysed by sterol 12-alpha-hydroxylase: 116946580, 116946581, 116946582, 116946700.
* Episterol <=> 5,7,24(28)-Ergostatrienol. Episterol + 2 Ferrocytochrome b5 + Oxygen + 2 H+ <=> 5,7,24(28)-Ergostatrienol + 2 Ferricytochrome b5 + 2 H2O (R07505). Catalysed by Delta7-sterol 5-desaturase: SC5D.
* 24-Methylenecholesterol <=> 24-epi-Campesterol. 24-Methylenecholesterol + NADPH + H+ <=> 24-epi-Campesterol + NADP+ (R11096, EC 1.3.1.-). Catalysed by Delta24-sterol reductase: DHCR24.
* beta-Alanine <=> beta-Alanyl-L-lysine. ATP + L-Lysine + beta-Alanine <=> ADP + Orthophosphate + beta-Alanyl-L-lysine (R00910, EC 6.3.2.11). Catalysed by carnosine synthase: CARNS1 (116936845).
* beta-Alanine <=> Carnosine. ATP + L-Histidine + beta-Alanine <=> ADP + Orthophosphate + Carnosine (R01164, EC 6.3.2.11). Catalysed by carnosine synthase: CARNS1.
* Carnosine <=> beta-Alanyl-N(pi)-methyl-L-histidine. S-Adenosyl-L-methionine + Carnosine <=> S-Adenosyl-L-homocysteine + beta-Alanyl-N(pi)-methyl-L-histidine (R02144, EC 2.1.1.22). Catalysed by carnosine N-methyltransferase: CARNMT1 (116948097).
* beta-Alanine <=> Carnosine. Carnosine + H2O <=> beta-Alanine + L-Histidine (R01166, EC 3.4.13.18). Catalysed by cytosolic nonspecific dipeptidase: 116952102, 116952170, CNDP2 (116957063).
* beta-Alanine + N(pi)-Methyl-L-histidine <=> beta-Alanyl-N(pi)-methyl-L-histidine. ATP + N(pi)-Methyl-L-histidine + beta-Alanine <=> ADP + Orthophosphate + beta-Alanyl-N(pi)-methyl-L-histidine (R03286, EC 6.3.2.11). Catalysed by carnosine synthase: CARNS1.
* 3-Oxopropanoate <=> beta-Alanine. beta-Alanine + 2-Oxoglutarate <=> 3-Oxopropanoate + L-Glutamate (R00908, EC 2.6.1.19). Catalysed by 4-aminobutyrate aminotransferase / (S)-3-amino-2-methylpropionate transaminase: ABAT.
* Propanoyl-CoA <=> (S)-Methylmalonyl-CoA. (S)-Methylmalonyl-CoA <=> Propanoyl-CoA + CO2 (R00923, EC 4.1.1.-). Catalysed by ethylmalonyl-CoA/methylmalonyl-CoA decarboxylase: ECHDC1 (116946686).
* Methylmalonate <=> (R)-Methylmalonyl-CoA. Methylmalonate + CoA + ATP <=> (R)-Methylmalonyl-CoA + AMP + Diphosphate (R03383, EC 6.2.1.-). Catalysed by malonyl-CoA/methylmalonyl-CoA synthetase: 116956060.
* Propanoyl-CoA <=> 2-Methylacetoacetyl-CoA. Propanoyl-CoA + Acetyl-CoA <=> CoA + 2-Methylacetoacetyl-CoA (R00927, EC 2.3.1.16). Catalysed by acetyl-CoA acyltransferase 2: ACAA2; acetyl-CoA acyltransferase: HADHB; acetyl-CoA acyltransferase 1: ACAA1.
* Propanoyl-CoA <=> Enzyme N6-(S-propyldihydrolipoyl)lysine. Propanoyl-CoA + Enzyme N6-(dihydrolipoyl)lysine <=> CoA + Enzyme N6-(S-propyldihydrolipoyl)lysine (R10998, EC 2.3.1.168). Catalysed by 2-oxoisovalerate dehydrogenase E2 component (dihydrolipoyl transacylase): DBT.
* 2,5-Dichloro-4-oxohex-2-enedioate <=> 2,5-Dichloro-carboxymethylenebut-2-en-4-olide. 2,5-Dichloro-carboxymethylenebut-2-en-4-olide + H2O <=> 2,5-Dichloro-4-oxohex-2-enedioate (R06835, EC 3.1.1.45). Catalysed by carboxymethylenebutenolidase: 116940968, 116941028.
* L-Glutamate <=> L-Glutamine. L-Glutamine + H2O <=> L-Glutamate + Ammonia (R00256, EC 3.5.1.2, 6.3.5.5). Catalysed by glutaminase: 116940828, 116945034, 116956310; carbamoyl-phosphate synthase / aspartate carbamoyltransferase / dihydroorotase: CAD.
* 2-Oxoglutaramate <=> 2-Oxoglutarate. 2-Oxoglutaramate + H2O <=> 2-Oxoglutarate + Ammonia (R00269, EC 3.5.1.3). Catalysed by omega-amidase: NIT2 (116955232).
* L-Glutamate <=> (S)-1-Pyrroline-5-carboxylate. (S)-1-Pyrroline-5-carboxylate + NAD+ + 2 H2O <=> L-Glutamate + NADH + H+ (R00707, EC 1.2.1.88). Catalysed by 1-pyrroline-5-carboxylate dehydrogenase: ALDH4A1.
* 2-Oxoglutarate <=> L-Glutamate. L-Glutamate + NAD+ + H2O <=> 2-Oxoglutarate + Ammonia + NADH + H+ (R00243, EC 1.4.1.3). Catalysed by glutamate dehydrogenase (NAD(P)+): 116940172, 116951068.
* Glycine + 2-Oxoglutarate <=> Glyoxylate + L-Glutamate. Glycine + H2O + Oxygen <=> Glyoxylate + Ammonia + Hydrogen peroxide (R00366, EC 1.4.3.3). Catalysed by D-amino-acid oxidase: DAO (116939110).
* Glyoxylate <=> Glycolate. Glycolate + NADP+ <=> Glyoxylate + NADPH + H+ (R00465, EC 1.1.1.79). Catalysed by glyoxylate/hydroxypyruvate reductase: GRHPR.
* Glyoxylate <=> (4R)-4-Hydroxy-2-oxoglutarate. (4R)-4-Hydroxy-2-oxoglutarate <=> Pyruvate + Glyoxylate (R00471, EC 4.1.3.16). Catalysed by 4-hydroxy-2-oxoglutarate aldolase: HOGA1 (116947233).
* (4R)-4-Hydroxy-2-oxoglutarate <=> L-erythro-4-Hydroxyglutamate. L-erythro-4-Hydroxyglutamate + 2-Oxoglutarate <=> (4R)-4-Hydroxy-2-oxoglutarate + L-Glutamate (R05052, EC 2.6.1.1). Catalysed by aspartate aminotransferase, cytoplasmic: 116941210, GOT1; aspartate aminotransferase, mitochondrial: GOT2.
* L-erythro-4-Hydroxyglutamate <=> L-1-Pyrroline-3-hydroxy-5-carboxylate. L-1-Pyrroline-3-hydroxy-5-carboxylate + NAD+ + 2 H2O <=> L-erythro-4-Hydroxyglutamate + NADH + H+ (R04444, EC 1.2.1.88). Catalysed by 1-pyrroline-5-carboxylate dehydrogenase: ALDH4A1.
* L-erythro-4-Hydroxyglutamate <=> L-1-Pyrroline-3-hydroxy-5-carboxylate. L-1-Pyrroline-3-hydroxy-5-carboxylate + NADP+ + 2 H2O <=> L-erythro-4-Hydroxyglutamate + NADPH + H+ (R04445, EC 1.2.1.88). Catalysed by 1-pyrroline-5-carboxylate dehydrogenase: ALDH4A1.
* L-erythro-4-Hydroxyglutamate <=> L-4-Hydroxyglutamate semialdehyde. L-erythro-4-Hydroxyglutamate + NADH + H+ <=> L-4-Hydroxyglutamate semialdehyde + NAD+ + H2O (R05051, EC 1.2.1.88). Catalysed by 1-pyrroline-5-carboxylate dehydrogenase: ALDH4A1.
* L-Serine + Glyoxylate <=> Glycine + Hydroxypyruvate. L-Serine + Pyruvate <=> Hydroxypyruvate + L-Alanine (R00585, EC 2.6.1.51). Catalysed by alanine-glyoxylate transaminase / serine-glyoxylate transaminase / serine-pyruvate transaminase: AGXT.
* Pyridoxine <=> Pyridoxine phosphate. ATP + Pyridoxine <=> ADP + Pyridoxine phosphate (R01909, EC 2.7.1.35). Catalysed by pyridoxine kinase: PDXK (116952994).
* Pyridoxine <=> Pyridoxine phosphate. Pyridoxine + Orthophosphate <=> Pyridoxine phosphate + H2O (R01911, EC 3.1.3.74). Catalysed by pyridoxal phosphate phosphatase PHOSPHO2: 116954790.
* Hydroxypyruvate <=> 2-Hydroxy-3-oxopropanoate (R01394, EC 5.3.1.22). Catalysed by hydroxypyruvate isomerase: HYI (116948985).
* Glycine <=> L-2-Amino-3-oxobutanoic acid. Acetyl-CoA + Glycine <=> CoA + L-2-Amino-3-oxobutanoic acid (R00371, EC 2.3.1.29). Catalysed by glycine C-acetyltransferase: GCAT (116958136).
* Glycine <=> L-Threonine. L-Threonine <=> Glycine + Acetaldehyde (R00751, EC 4.1.2.48). Catalysed by threonine aldolase: 116949665.
* L-Threonine <=> L-2-Amino-3-oxobutanoic acid. L-Threonine + NAD+ <=> L-2-Amino-3-oxobutanoic acid + NADH + H+ (R01465, EC 1.1.1.103). Catalysed by threonine 3-dehydrogenase: 116941601.
* L-Aspartate <=> N-Acetyl-L-aspartate. Acetyl-CoA + L-Aspartate <=> CoA + N-Acetyl-L-aspartate (R00487, EC 2.3.1.17). Catalysed by aspartate N-acetyltransferase: ASPNAT (116940424).
* L-Aspartate <=> N-Acetyl-L-aspartate. N-Acetyl-L-aspartate + H2O <=> Acetate + L-Aspartate (R00488, EC 3.5.1.15). Catalysed by aspartoacylase: 116950140.
* D-Aspartate <=> Oxaloacetate. D-Aspartate + H2O + Oxygen <=> Oxaloacetate + Ammonia + Hydrogen peroxide (R00359, EC 1.4.3.1). Catalysed by D-aspartate oxidase: DDO (116942281).
* Acetate <=> Acetyl adenylate. ATP + Acetate <=> Diphosphate + Acetyl adenylate (R00316, EC 6.2.1.1). Catalysed by acetyl-CoA synthetase: 116945125, ACSS1, 116951658.
* Acetyl adenylate <=> Acetyl-CoA. Acetyl adenylate + CoA <=> AMP + Acetyl-CoA (R00236, EC 6.2.1.1). Catalysed by acetyl-CoA synthetase: 116945125, ACSS1, 116951658.
* Acetaldehyde <=> Acetate. Acetaldehyde + NAD+ + H2O <=> Acetate + NADH + H+ (R00710, EC 1.2.1.3). Catalysed by aldehyde dehydrogenase (NAD+): 116936860, 116937977, 116939079, ALDH16A1, 116958558; aldehyde dehydrogenase family 9 member A1: ALDH9A1; aldehyde dehydrogenase family 7 member A1: ALDH7A1.
* Pyruvate <=> (R)-Lactate. (R)-Lactate + 2 Ferricytochrome c <=> Pyruvate + 2 Ferrocytochrome c + 2 H+ (R00197, EC 1.1.2.4). Catalysed by D-lactate dehydrogenase (cytochrome): LDHD (116957009).
* Acetyl phosphate <=> Acetate. Acetyl phosphate + H2O <=> Acetate + Orthophosphate (R00317, EC 3.6.1.7). Catalysed by acylphosphatase: ACYP2 (116947839), 116954007.
* Pyruvate <=> Acetyl-CoA. Pyruvate + CoA + NAD+ <=> Acetyl-CoA + CO2 + NADH + H+ (R00209, EC 1.2.1.104). Catalysed by pyruvate dehydrogenase E1 component subunit alpha: PDHA1 (116938090); pyruvate dehydrogenase E1 component subunit beta: PDHB (116951100); dihydrolipoyl dehydrogenase: DLD.
